# Biosynthesis of secondary metabolites - Shewanella sediminis (part 1 of 3)
KEGG pathway sse01110
Organism: Shewanella sediminis (Prokaryotes > Bacteria > other Gammaproteobacteria > Shewanella)
The steps and any description are KEGG's general ones. This genome's genes are matched to them by orthology.
Class: Pathway map

[Heme biosynthesis, plants and bacteria, glutamate => heme (module M00121, complete in this genome)]
1) L-Glutamate <=> L-Glutamyl-tRNA(Glu). tRNA(Glu) + L-Glutamate + ATP <=> L-Glutamyl-tRNA(Glu) + Diphosphate + AMP (R05578, EC 6.1.1.17). Catalysed by glutamyl-tRNA synthetase: Ssed_2906.
2) L-Glutamyl-tRNA(Glu) <=> (S)-4-Amino-5-oxopentanoate. L-Glutamyl-tRNA(Glu) + NADPH + H+ <=> (S)-4-Amino-5-oxopentanoate + tRNA(Glu) + NADP+ (R04109, EC 1.2.1.70). Catalysed by glutamyl-tRNA reductase: Ssed_3460.
3) (S)-4-Amino-5-oxopentanoate <=> 5-Aminolevulinate. 5-Aminolevulinate <=> (S)-4-Amino-5-oxopentanoate (R02272, EC 5.4.3.8). Catalysed by glutamate-1-semialdehyde 2,1-aminomutase: Ssed_1088, Ssed_3645, Ssed_3708.
4) 5-Aminolevulinate <=> Porphobilinogen. 2 5-Aminolevulinate <=> Porphobilinogen + 2 H2O (R00036, EC 4.2.1.24). Catalysed by porphobilinogen synthase: Ssed_4105.
5) Porphobilinogen <=> Hydroxymethylbilane. 4 Porphobilinogen + H2O <=> Hydroxymethylbilane + 4 Ammonia (R00084, EC 2.5.1.61). Catalysed by hydroxymethylbilane synthase: Ssed_4133.
6) Hydroxymethylbilane <=> Uroporphyrinogen III. Hydroxymethylbilane <=> Uroporphyrinogen III + H2O (R03165, EC 4.2.1.75). Catalysed by uroporphyrinogen-III synthase: Ssed_4134.
7) Uroporphyrinogen III <=> Coproporphyrinogen III. Uroporphyrinogen III <=> Coproporphyrinogen III + 4 CO2 (R03197, EC 4.1.1.37). Catalysed by uroporphyrinogen decarboxylase: Ssed_0440.
8) Coproporphyrinogen III <=> Protoporphyrinogen IX. Coproporphyrinogen III + Oxygen <=> Protoporphyrinogen IX + 2 CO2 + 2 H2O (R03220, EC 1.3.3.3). Catalysed by coproporphyrinogen III oxidase: Ssed_0042. Alternatively: Coproporphyrinogen III + 2 S-Adenosyl-L-methionine <=> Protoporphyrinogen IX + 2 CO2 + 2 L-Methionine + 2 5'-Deoxyadenosine (R06895, EC 1.3.98.3). Catalysed by oxygen-independent coproporphyrinogen III oxidase: Ssed_0090.
9) Protoporphyrinogen IX <=> Protoporphyrin. Protoporphyrinogen IX + 3 Quinone <=> Protoporphyrin + 3 Hydroquinone (R09489, EC 1.3.5.3). Catalysed by menaquinone-dependent protoporphyrinogen oxidase: Ssed_0027, Ssed_0029, Ssed_3790.
10) Protoporphyrin <=> Heme. Protoporphyrin + Fe2+ <=> Heme + 2 H+ (R00310, EC 4.98.1.1). Catalysed by protoporphyrin/coproporphyrin ferrochelatase: Ssed_1235, Ssed_2846.

[Valine/isoleucine biosynthesis, pyruvate => valine / 2-oxobutanoate => isoleucine (module M00019, complete in this genome)]
1) Pyruvate <=> (S)-2-Acetolactate. (S)-2-Acetolactate + CO2 <=> 2 Pyruvate (R00226, EC 2.2.1.6). Catalysed by acetolactate synthase I/II/III large subunit: Ssed_0871, Ssed_2666, Ssed_4165; acetolactate synthase I/III small subunit: Ssed_2667; acetolactate synthase II small subunit: Ssed_4164.
2) (S)-2-Acetolactate <=> 3-Hydroxy-3-methyl-2-oxobutanoic acid (R05071, EC 1.1.1.86). Catalysed by ketol-acid reductoisomerase: Ssed_4166.
3) 3-Hydroxy-3-methyl-2-oxobutanoic acid <=> (R)-2,3-Dihydroxy-3-methylbutanoate. (R)-2,3-Dihydroxy-3-methylbutanoate + NADP+ <=> 3-Hydroxy-3-methyl-2-oxobutanoic acid + NADPH + H+ (R04440, EC 1.1.1.86). Catalysed by ketol-acid reductoisomerase: Ssed_4166.
  Alternative to steps 2-3: (S)-2-Acetolactate => (R)-2,3-Dihydroxy-3-methylbutanoate. (R)-2,3-Dihydroxy-3-methylbutanoate + NADP+ <=> (S)-2-Acetolactate + NADPH + H+ (R04439, EC 1.1.1.86). Catalysed by ketol-acid reductoisomerase: Ssed_4166.
4) (R)-2,3-Dihydroxy-3-methylbutanoate <=> 3-Methyl-2-oxobutanoic acid. (R)-2,3-Dihydroxy-3-methylbutanoate <=> 3-Methyl-2-oxobutanoic acid + H2O (R04441, EC 4.2.1.9). Catalysed by dihydroxy-acid dehydratase: Ssed_4162.
5) 3-Methyl-2-oxobutanoic acid <=> L-Valine. L-Valine + 2-Oxoglutarate <=> 3-Methyl-2-oxobutanoic acid + L-Glutamate (R01214, EC 2.6.1.42). Catalysed by branched-chain amino acid aminotransferase: Ssed_4163, Ssed_4176.
6) New starting compound: 2-Oxobutanoate <=> (S)-2-Aceto-2-hydroxybutanoate. Pyruvate + 2-Oxobutanoate <=> (S)-2-Aceto-2-hydroxybutanoate + CO2 (R08648, EC 2.2.1.6). Catalysed by acetolactate synthase I/II/III large subunit: Ssed_0871, Ssed_2666, Ssed_4165; acetolactate synthase I/III small subunit: Ssed_2667; acetolactate synthase II small subunit: Ssed_4164.
7) (S)-2-Aceto-2-hydroxybutanoate <=> (R)-3-Hydroxy-3-methyl-2-oxopentanoate (R05069, EC 1.1.1.86). Catalysed by ketol-acid reductoisomerase: Ssed_4166.
8) (R)-3-Hydroxy-3-methyl-2-oxopentanoate <=> (R)-2,3-Dihydroxy-3-methylpentanoate. (R)-2,3-Dihydroxy-3-methylpentanoate + NADP+ <=> (R)-3-Hydroxy-3-methyl-2-oxopentanoate + NADPH + H+ (R05068, EC 1.1.1.86). Catalysed by ketol-acid reductoisomerase: Ssed_4166.
9) (R)-2,3-Dihydroxy-3-methylpentanoate <=> (S)-3-Methyl-2-oxopentanoic acid. (R)-2,3-Dihydroxy-3-methylpentanoate <=> (S)-3-Methyl-2-oxopentanoic acid + H2O (R05070, EC 4.2.1.9). Catalysed by dihydroxy-acid dehydratase: Ssed_4162.
10) (S)-3-Methyl-2-oxopentanoic acid <=> L-Isoleucine. L-Isoleucine + 2-Oxoglutarate <=> (S)-3-Methyl-2-oxopentanoic acid + L-Glutamate (R02199, EC 2.6.1.42). Catalysed by branched-chain amino acid aminotransferase: Ssed_4163, Ssed_4176.

[Histidine biosynthesis, PRPP => histidine (module M00026, complete in this genome)]
1) 5-Phospho-alpha-D-ribose 1-diphosphate <=> 1-(5-Phospho-D-ribosyl)-ATP. 1-(5-Phospho-D-ribosyl)-ATP + Diphosphate <=> ATP + 5-Phospho-alpha-D-ribose 1-diphosphate (R01071, EC 2.4.2.17). Catalysed by ATP phosphoribosyltransferase: Ssed_2541.
2) 1-(5-Phospho-D-ribosyl)-ATP <=> Phosphoribosyl-AMP. 1-(5-Phospho-D-ribosyl)-ATP + H2O <=> Phosphoribosyl-AMP + Diphosphate (R04035, EC 3.6.1.31). Catalysed by phosphoribosyl-AMP cyclohydrolase / phosphoribosyl-ATP pyrophosphohydrolase: Ssed_2548.
3) Phosphoribosyl-AMP <=> 5-(5-Phospho-D-ribosylaminoformimino)-1-(5-phosphoribosyl)-imidazole-4-carboxamide. Phosphoribosyl-AMP + H2O <=> 5-(5-Phospho-D-ribosylaminoformimino)-1-(5-phosphoribosyl)-imidazole-4-carboxamide (R04037, EC 3.5.4.19). Catalysed by phosphoribosyl-AMP cyclohydrolase / phosphoribosyl-ATP pyrophosphohydrolase: Ssed_2548.
4) 5-(5-Phospho-D-ribosylaminoformimino)-1-(5-phosphoribosyl)-imidazole-4-carboxamide <=> N-(5'-Phospho-D-1'-ribulosylformimino)-5-amino-1-(5''-phospho-D-ribosyl)-4-imidazolecarboxamide (R04640, EC 5.3.1.16). Catalysed by phosphoribosylformimino-5-aminoimidazole carboxamide ribotide isomerase: Ssed_2546.
5) N-(5'-Phospho-D-1'-ribulosylformimino)-5-amino-1-(5''-phospho-D-ribosyl)-4-imidazolecarboxamide <=> D-erythro-1-(Imidazol-4-yl)glycerol 3-phosphate. N-(5'-Phospho-D-1'-ribulosylformimino)-5-amino-1-(5''-phospho-D-ribosyl)-4-imidazolecarboxamide + L-Glutamine <=> D-erythro-1-(Imidazol-4-yl)glycerol 3-phosphate + 1-(5'-Phosphoribosyl)-5-amino-4-imidazolecarboxamide + L-Glutamate (R04558, EC 4.3.2.10). Catalysed by imidazole glycerol-phosphate synthase subunit HisF: Ssed_2547; imidazole glycerol-phosphate synthase subunit HisH: Ssed_2545.
6) D-erythro-1-(Imidazol-4-yl)glycerol 3-phosphate <=> 3-(Imidazol-4-yl)-2-oxopropyl phosphate. D-erythro-1-(Imidazol-4-yl)glycerol 3-phosphate <=> 3-(Imidazol-4-yl)-2-oxopropyl phosphate + H2O (R03457, EC 4.2.1.19). Catalysed by imidazoleglycerol-phosphate dehydratase / histidinol-phosphatase: Ssed_2544.
7) 3-(Imidazol-4-yl)-2-oxopropyl phosphate <=> L-Histidinol phosphate. L-Histidinol phosphate + 2-Oxoglutarate <=> 3-(Imidazol-4-yl)-2-oxopropyl phosphate + L-Glutamate (R03243, EC 2.6.1.9). Catalysed by histidinol-phosphate aminotransferase: Ssed_2543.
8) L-Histidinol phosphate <=> L-Histidinol. L-Histidinol phosphate + H2O <=> L-Histidinol + Orthophosphate (R03013, EC 3.1.3.15). Catalysed by imidazoleglycerol-phosphate dehydratase / histidinol-phosphatase: Ssed_2544.
9) L-Histidinol <=> L-Histidinal. L-Histidinol + NAD+ <=> L-Histidinal + NADH + H+ (R03012, EC 1.1.1.23). Catalysed by histidinol dehydrogenase: Ssed_2542.
10) L-Histidinal <=> L-Histidine. L-Histidinal + H2O + NAD+ <=> L-Histidine + NADH + H+ (R01163, EC 1.1.1.23). Catalysed by histidinol dehydrogenase: Ssed_2542.

[Riboflavin biosynthesis, plants and bacteria, GTP => riboflavin/FMN/FAD (module M00125, complete in this genome)]
1) GTP <=> 2,5-Diamino-6-(5-phospho-D-ribosylamino)pyrimidin-4(3H)-one. GTP + 4 H2O <=> Formate + 2,5-Diamino-6-(5-phospho-D-ribosylamino)pyrimidin-4(3H)-one + 2 Orthophosphate (R00425, EC 3.5.4.25). Catalysed by GTP cyclohydrolase II: Ssed_1603; 3,4-dihydroxy 2-butanone 4-phosphate synthase / GTP cyclohydrolase II: Ssed_1275.
2) 2,5-Diamino-6-(5-phospho-D-ribosylamino)pyrimidin-4(3H)-one <=> 5-Amino-6-(5'-phosphoribosylamino)uracil. 2,5-Diamino-6-(5-phospho-D-ribosylamino)pyrimidin-4(3H)-one + H2O <=> 5-Amino-6-(5'-phosphoribosylamino)uracil + Ammonia (R03459, EC 3.5.4.26). Catalysed by diaminohydroxyphosphoribosylaminopyrimidine deaminase / 5-amino-6-(5-phosphoribosylamino)uracil reductase: Ssed_1273.
3) 5-Amino-6-(5'-phosphoribosylamino)uracil <=> 5-Amino-6-(5'-phospho-D-ribitylamino)uracil. 5-Amino-6-(5'-phospho-D-ribitylamino)uracil + NADP+ <=> 5-Amino-6-(5'-phosphoribosylamino)uracil + NADPH + H+ (R03458, EC 1.1.1.193). Catalysed by diaminohydroxyphosphoribosylaminopyrimidine deaminase / 5-amino-6-(5-phosphoribosylamino)uracil reductase: Ssed_1273.
4) 5-Amino-6-(5'-phospho-D-ribitylamino)uracil <=> 5-Amino-6-(1-D-ribitylamino)uracil. 5-Amino-6-(5'-phospho-D-ribitylamino)uracil + H2O <=> 5-Amino-6-(1-D-ribitylamino)uracil + Orthophosphate (R07280, EC 3.1.3.104). Catalysed by FMN hydrolase / 5-amino-6-(5-phospho-D-ribitylamino)uracil phosphatase: Ssed_4126.
5) New starting compound: D-Ribulose 5-phosphate <=> L-3,4-Dihydroxybutan-2-one 4-phosphate. D-Ribulose 5-phosphate <=> L-3,4-Dihydroxybutan-2-one 4-phosphate + Formate (R07281, EC 4.1.99.12). Catalysed by 3,4-dihydroxy 2-butanone 4-phosphate synthase: Ssed_4372; 3,4-dihydroxy 2-butanone 4-phosphate synthase / GTP cyclohydrolase II: Ssed_1275.
6) 5-Amino-6-(1-D-ribitylamino)uracil + L-3,4-Dihydroxybutan-2-one 4-phosphate <=> 6,7-Dimethyl-8-(D-ribityl)lumazine. 5-Amino-6-(1-D-ribitylamino)uracil + L-3,4-Dihydroxybutan-2-one 4-phosphate <=> 6,7-Dimethyl-8-(D-ribityl)lumazine + 2 H2O + Orthophosphate (R04457, EC 2.5.1.78). Catalysed by 6,7-dimethyl-8-ribityllumazine synthase: Ssed_1276.
7) 6,7-Dimethyl-8-(D-ribityl)lumazine <=> Riboflavin. 2 6,7-Dimethyl-8-(D-ribityl)lumazine <=> Riboflavin + 5-Amino-6-(1-D-ribitylamino)uracil (R00066, EC 2.5.1.9). Catalysed by riboflavin synthase: Ssed_1274, Ssed_2118.
8) Riboflavin <=> FMN. ATP + Riboflavin <=> ADP + FMN (R00549, EC 2.7.1.26). Catalysed by riboflavin kinase / FMN adenylyltransferase: Ssed_1193.
9) FMN <=> FAD. ATP + FMN <=> Diphosphate + FAD (R00161, EC 2.7.7.2). Catalysed by riboflavin kinase / FMN adenylyltransferase: Ssed_1193.

[Menaquinone biosynthesis, chorismate (+ polyprenyl-PP) => menaquinol (module M00116, complete in this genome)]
1) Chorismate <=> Isochorismate (R01717, EC 5.4.4.2). Catalysed by menaquinone-specific isochorismate synthase: Ssed_0130.
2) Isochorismate <=> 2-Succinyl-5-enolpyruvyl-6-hydroxy-3-cyclohexene-1-carboxylate. Isochorismate + 2-Oxoglutarate <=> 2-Succinyl-5-enolpyruvyl-6-hydroxy-3-cyclohexene-1-carboxylate + CO2 (R08165, EC 2.2.1.9). Catalysed by 2-succinyl-5-enolpyruvyl-6-hydroxy-3-cyclohexene-1-carboxylate synthase: Ssed_0226.
3) 2-Succinyl-5-enolpyruvyl-6-hydroxy-3-cyclohexene-1-carboxylate <=> (1R,6R)-6-Hydroxy-2-succinylcyclohexa-2,4-diene-1-carboxylate. 2-Succinyl-5-enolpyruvyl-6-hydroxy-3-cyclohexene-1-carboxylate <=> (1R,6R)-6-Hydroxy-2-succinylcyclohexa-2,4-diene-1-carboxylate + Pyruvate (R08166, EC 4.2.99.20). Catalysed by 2-succinyl-6-hydroxy-2,4-cyclohexadiene-1-carboxylate synthase: Ssed_0225.
4) (1R,6R)-6-Hydroxy-2-succinylcyclohexa-2,4-diene-1-carboxylate <=> 2-Succinylbenzoate. 2-Succinylbenzoate + H2O <=> (1R,6R)-6-Hydroxy-2-succinylcyclohexa-2,4-diene-1-carboxylate (R04031, EC 4.2.1.113). Catalysed by o-succinylbenzoate synthase: Ssed_0224.
5) 2-Succinylbenzoate <=> 2-Succinylbenzoyl-CoA. ATP + 2-Succinylbenzoate + CoA <=> AMP + Diphosphate + 2-Succinylbenzoyl-CoA (R04030, EC 6.2.1.26). Catalysed by o-succinylbenzoate---CoA ligase: Ssed_0223.
6) 2-Succinylbenzoyl-CoA <=> 1,4-Dihydroxy-2-naphthoyl-CoA. 2-Succinylbenzoyl-CoA <=> 1,4-Dihydroxy-2-naphthoyl-CoA + H2O (R07263, EC 4.1.3.36). Catalysed by naphthoate synthase: Ssed_4478.
7) 1,4-Dihydroxy-2-naphthoyl-CoA <=> 1,4-Dihydroxy-2-naphthoate. 1,4-Dihydroxy-2-naphthoyl-CoA + H2O <=> 1,4-Dihydroxy-2-naphthoate + CoA (R07262, EC 3.1.2.28). Catalysed by 1,4-dihydroxy-2-naphthoyl-CoA hydrolase: Ssed_3942.
8) 1,4-Dihydroxy-2-naphthoate + all-trans-Polyprenyl diphosphate <=> Demethylmenaquinol. all-trans-Polyprenyl diphosphate + 1,4-Dihydroxy-2-naphthoate <=> Demethylmenaquinol + Diphosphate + CO2 (R10757, EC 2.5.1.74). Catalysed by 1,4-dihydroxy-2-naphthoate polyprenyltransferase: Ssed_1464.
9) Demethylmenaquinol <=> Menaquinol. Demethylmenaquinol + S-Adenosyl-L-methionine <=> Menaquinol + S-Adenosyl-L-homocysteine (R09736, EC 2.1.1.163). Catalysed by demethylmenaquinone methyltransferase / 2-methoxy-6-polyprenyl-1,4-benzoquinol methylase: Ssed_4096.

[Ubiquinone biosynthesis, prokaryotes, chorismate (+ polyprenyl-PP) => ubiquinol (module M00117, complete in this genome)]
1) Chorismate <=> 4-Hydroxybenzoate. 4-Hydroxybenzoate + Pyruvate <=> Chorismate (R01302, EC 4.1.3.40). Catalysed by chorismate lyase: Ssed_4431.
2) 4-Hydroxybenzoate + all-trans-Polyprenyl diphosphate <=> 4-Hydroxy-3-polyprenylbenzoate. all-trans-Polyprenyl diphosphate + 4-Hydroxybenzoate <=> 4-Hydroxy-3-polyprenylbenzoate + Diphosphate (R05000, EC 2.5.1.39). Catalysed by 4-hydroxybenzoate polyprenyltransferase: Ssed_0468.
3) 4-Hydroxy-3-polyprenylbenzoate <=> 2-Polyprenylphenol. 2-Polyprenylphenol + CO2 <=> 4-Hydroxy-3-polyprenylbenzoate (R04985, EC 4.1.1.98). Catalysed by 4-hydroxy-3-polyprenylbenzoate decarboxylase: Ssed_0505; flavin prenyltransferase: Ssed_3911.
4) 2-Polyprenylphenol <=> 2-Polyprenyl-6-hydroxyphenol. 2-Polyprenylphenol + NADPH + H+ + Oxygen <=> 2-Polyprenyl-6-hydroxyphenol + NADP+ + H2O (R08768, EC 1.14.13.240). Catalysed by 2-polyprenylphenol 6-hydroxylase: Ssed_3676.
5) 2-Polyprenyl-6-hydroxyphenol <=> 2-Polyprenyl-6-methoxyphenol. 2-Polyprenyl-6-hydroxyphenol + S-Adenosyl-L-methionine <=> 2-Polyprenyl-6-methoxyphenol + S-Adenosyl-L-homocysteine (R08769, EC 2.1.1.222). Catalysed by 2-polyprenyl-6-hydroxyphenyl methylase / 3-demethylubiquinone-9 3-methyltransferase: Ssed_2304, Ssed_4499.
6) 2-Polyprenyl-6-methoxyphenol <=> 2-Methoxy-6-all-trans-polyprenyl-1,4-benzoquinol. 2-Polyprenyl-6-methoxyphenol + Oxygen <=> 2-Methoxy-6-all-trans-polyprenyl-1,4-benzoquinol + H2O (R12658, EC 1.14.13.-). Catalysed by 2-octaprenyl-6-methoxyphenol hydroxylase: Ssed_3677.
7) 2-Methoxy-6-all-trans-polyprenyl-1,4-benzoquinol <=> 5-Methoxy-2-methyl-3-(all-trans-polyprenyl)benzene-1,4-diol. S-Adenosyl-L-methionine + 2-Methoxy-6-all-trans-polyprenyl-1,4-benzoquinol <=> S-Adenosyl-L-homocysteine + 5-Methoxy-2-methyl-3-(all-trans-polyprenyl)benzene-1,4-diol (R09737, EC 2.1.1.201). Catalysed by demethylmenaquinone methyltransferase / 2-methoxy-6-polyprenyl-1,4-benzoquinol methylase: Ssed_4096.
8) 5-Methoxy-2-methyl-3-(all-trans-polyprenyl)benzene-1,4-diol <=> 3-Demethylubiquinol. 5-Methoxy-2-methyl-3-(all-trans-polyprenyl)benzene-1,4-diol + Reduced acceptor + Oxygen <=> 3-Demethylubiquinol + Acceptor + H2O (R12067, EC 1.14.99.60). Catalysed by 3-demethoxyubiquinol 3-hydroxylase: Ssed_3469.
9) 3-Demethylubiquinol <=> Ubiquinol. S-Adenosyl-L-methionine + 3-Demethylubiquinol <=> S-Adenosyl-L-homocysteine + Ubiquinol (R12657, EC 2.1.1.64). Catalysed by 2-polyprenyl-6-hydroxyphenyl methylase / 3-demethylubiquinone-9 3-methyltransferase: Ssed_2304, Ssed_4499.

[Ubiquinone biosynthesis, O2-independent, prokaryotes, chorismate (+ polyprenyl-PP) => ubiquinol (module M00989, complete in this genome)]
1) Chorismate <=> 4-Hydroxybenzoate. Reaction R01302 (Ssed_4431), as in step 1 of module M00117.
2) 4-Hydroxybenzoate + all-trans-Polyprenyl diphosphate <=> 4-Hydroxy-3-polyprenylbenzoate. Reaction R05000 (Ssed_0468), as in step 2 of module M00117.
3) 4-Hydroxy-3-polyprenylbenzoate <=> 2-Polyprenylphenol. Reaction R04985 (Ssed_0505, Ssed_3911), as in step 3 of module M00117.
4) 2-Polyprenylphenol <=> 2-Polyprenyl-6-hydroxyphenol. 2-Polyprenylphenol + Prephenate + Acceptor <=> 2-Polyprenyl-6-hydroxyphenol + Phenylpyruvate + CO2 + Reduced acceptor (R13439, EC 1.97.1.15). Catalysed by 2-(all-trans-polyprenyl)phenol 6-hydroxylase (prephenate) UbiU: Ssed_3350; 2-(all-trans-polyprenyl)phenol 6-hydroxylase (prephenate) UbiV: Ssed_3351.
5) 2-Polyprenyl-6-hydroxyphenol <=> 2-Polyprenyl-6-methoxyphenol. Reaction R08769 (Ssed_2304, Ssed_4499), as in step 5 of module M00117.
6) 2-Polyprenyl-6-methoxyphenol <=> 2-Methoxy-6-all-trans-polyprenyl-1,4-benzoquinol. 2-Polyprenyl-6-methoxyphenol + Prephenate + Acceptor <=> 2-Methoxy-6-all-trans-polyprenyl-1,4-benzoquinol + Phenylpyruvate + CO2 + Reduced acceptor (R13440, EC 1.97.1.15). Catalysed by 2-(all-trans-polyprenyl)phenol 6-hydroxylase (prephenate) UbiU: Ssed_3350; 2-(all-trans-polyprenyl)phenol 6-hydroxylase (prephenate) UbiV: Ssed_3351.
7) 2-Methoxy-6-all-trans-polyprenyl-1,4-benzoquinol <=> 5-Methoxy-2-methyl-3-(all-trans-polyprenyl)benzene-1,4-diol. Reaction R09737 (Ssed_4096), as in step 7 of module M00117.
8) 5-Methoxy-2-methyl-3-(all-trans-polyprenyl)benzene-1,4-diol <=> 3-Demethylubiquinol. 5-Methoxy-2-methyl-3-(all-trans-polyprenyl)benzene-1,4-diol + Prephenate + Acceptor <=> 3-Demethylubiquinol + Phenylpyruvate + CO2 + Reduced acceptor (R13441, EC 1.97.1.15). Catalysed by 2-(all-trans-polyprenyl)phenol 6-hydroxylase (prephenate) UbiU: Ssed_3350; 2-(all-trans-polyprenyl)phenol 6-hydroxylase (prephenate) UbiV: Ssed_3351.
9) 3-Demethylubiquinol <=> Ubiquinol. Reaction R12657 (Ssed_2304, Ssed_4499), as in step 9 of module M00117.

[Shikimate pathway, phosphoenolpyruvate + erythrose-4P => chorismate (module M00022, complete in this genome)]
1) Phosphoenolpyruvate + D-Erythrose 4-phosphate <=> 2-Dehydro-3-deoxy-D-arabino-heptonate 7-phosphate. Phosphoenolpyruvate + D-Erythrose 4-phosphate + H2O <=> 2-Dehydro-3-deoxy-D-arabino-heptonate 7-phosphate + Orthophosphate (R01826, EC 2.5.1.54). Catalysed by 3-deoxy-7-phosphoheptulonate synthase: Ssed_0937, Ssed_1163, Ssed_1869.
2) 2-Dehydro-3-deoxy-D-arabino-heptonate 7-phosphate <=> 3-Dehydroquinate. 2-Dehydro-3-deoxy-D-arabino-heptonate 7-phosphate <=> 3-Dehydroquinate + Orthophosphate (R03083, EC 4.2.3.4). Catalysed by 3-dehydroquinate synthase: Ssed_4264.
3) 3-Dehydroquinate <=> 3-Dehydroshikimate. 3-Dehydroquinate <=> 3-Dehydroshikimate + H2O (R03084, EC 4.2.1.10). Catalysed by 3-dehydroquinate dehydratase II: Ssed_4088.
4) 3-Dehydroshikimate <=> Shikimate. Shikimate + NADP+ <=> 3-Dehydroshikimate + NADPH + H+ (R02413, EC 1.1.1.25). Catalysed by shikimate dehydrogenase: Ssed_0043.
5) Shikimate <=> Shikimate 3-phosphate. ATP + Shikimate <=> ADP + Shikimate 3-phosphate (R02412, EC 2.7.1.71). Catalysed by shikimate kinase: Ssed_4265.
6) Shikimate 3-phosphate <=> 5-O-(1-Carboxyvinyl)-3-phosphoshikimate. Phosphoenolpyruvate + Shikimate 3-phosphate <=> Orthophosphate + 5-O-(1-Carboxyvinyl)-3-phosphoshikimate (R03460, EC 2.5.1.19). Catalysed by 3-phosphoshikimate 1-carboxyvinyltransferase: Ssed_2300.
7) 5-O-(1-Carboxyvinyl)-3-phosphoshikimate <=> Chorismate. 5-O-(1-Carboxyvinyl)-3-phosphoshikimate <=> Chorismate + Orthophosphate (R01714, EC 4.2.3.5). Catalysed by chorismate synthase: Ssed_1638.

[Tryptophan biosynthesis, chorismate => tryptophan (module M00023, complete in this genome)]
1) Chorismate <=> Anthranilate. Chorismate + Ammonia <=> Anthranilate + Pyruvate + H2O (R00985, EC 4.1.3.27). Catalysed by anthranilate synthase component I: Ssed_1686; anthranilate synthase component II: Ssed_1685. Alternatively: Chorismate + L-Glutamine <=> Anthranilate + Pyruvate + L-Glutamate (R00986, EC 4.1.3.27). Catalysed by anthranilate synthase component I: Ssed_1686; anthranilate synthase component II: Ssed_1685.
2) Anthranilate <=> N-(5-Phospho-D-ribosyl)anthranilate. N-(5-Phospho-D-ribosyl)anthranilate + Diphosphate <=> Anthranilate + 5-Phospho-alpha-D-ribose 1-diphosphate (R01073, EC 2.4.2.18). Catalysed by anthranilate phosphoribosyltransferase: Ssed_1684.
3) N-(5-Phospho-D-ribosyl)anthranilate <=> 1-(2-Carboxyphenylamino)-1-deoxy-D-ribulose 5-phosphate (R03509, EC 5.3.1.24). Catalysed by indole-3-glycerol phosphate synthase / phosphoribosylanthranilate isomerase: Ssed_1683.
4) 1-(2-Carboxyphenylamino)-1-deoxy-D-ribulose 5-phosphate <=> Indoleglycerol phosphate. 1-(2-Carboxyphenylamino)-1-deoxy-D-ribulose 5-phosphate <=> Indoleglycerol phosphate + CO2 + H2O (R03508, EC 4.1.1.48). Catalysed by indole-3-glycerol phosphate synthase / phosphoribosylanthranilate isomerase: Ssed_1683.
5) Indoleglycerol phosphate <=> L-Tryptophan. L-Serine + Indoleglycerol phosphate <=> L-Tryptophan + D-Glyceraldehyde 3-phosphate + H2O (R02722, EC 4.2.1.20). Catalysed by tryptophan synthase alpha chain: Ssed_1681; tryptophan synthase beta chain: Ssed_1682, Ssed_3216.

[Glyoxylate cycle (module M00012, complete in this genome)]
1) Acetyl-CoA + Oxaloacetate <=> Citrate. Citrate + CoA <=> Acetyl-CoA + H2O + Oxaloacetate (R00351, EC 2.3.3.1, 2.3.3.5). Catalysed by citrate synthase: Ssed_2819; 2-methylcitrate synthase: Ssed_2112.
2) Citrate <=> cis-Aconitate. Citrate <=> cis-Aconitate + H2O (R01325, EC 4.2.1.3). Catalysed by aconitate hydratase 2 / 2-methylisocitrate dehydratase: Ssed_0438.
3) cis-Aconitate <=> Isocitrate. Isocitrate <=> cis-Aconitate + H2O (R01900, EC 4.2.1.3). Catalysed by aconitate hydratase 2 / 2-methylisocitrate dehydratase: Ssed_0438.
4) Isocitrate <=> Glyoxylate. Isocitrate <=> Succinate + Glyoxylate (R00479, EC 4.1.3.1). Catalysed by isocitrate/methylisocitrate lyase: Ssed_1415, Ssed_2353.
5) Acetyl-CoA + Glyoxylate <=> (S)-Malate. (S)-Malate + CoA <=> Acetyl-CoA + H2O + Glyoxylate (R00472, EC 2.3.3.9). Catalysed by malate synthase: Ssed_1414, Ssed_2351.
6) (S)-Malate <=> Oxaloacetate. (S)-Malate + NAD+ <=> Oxaloacetate + NADH + H+ (R00342, EC 1.1.1.37). Catalysed by malate dehydrogenase: Ssed_0952.

[Threonine biosynthesis, aspartate => homoserine => threonine (module M00018, complete in this genome)]
1) L-Aspartate <=> 4-Phospho-L-aspartate. ATP + L-Aspartate <=> ADP + 4-Phospho-L-aspartate (R00480, EC 2.7.2.4). Catalysed by aspartate kinase: Ssed_0817; bifunctional aspartokinase / homoserine dehydrogenase 1: Ssed_1175; bifunctional aspartokinase / homoserine dehydrogenase 2: Ssed_4040.
2) 4-Phospho-L-aspartate <=> L-Aspartate 4-semialdehyde. L-Aspartate 4-semialdehyde + Orthophosphate + NADP+ <=> 4-Phospho-L-aspartate + NADPH + H+ (R02291, EC 1.2.1.11). Catalysed by aspartate-semialdehyde dehydrogenase: Ssed_1650.
3) L-Aspartate 4-semialdehyde <=> L-Homoserine. L-Homoserine + NAD+ <=> L-Aspartate 4-semialdehyde + NADH + H+ (R01773, EC 1.1.1.3). Catalysed by bifunctional aspartokinase / homoserine dehydrogenase 1: Ssed_1175; bifunctional aspartokinase / homoserine dehydrogenase 2: Ssed_4040. Alternatively: L-Homoserine + NADP+ <=> L-Aspartate 4-semialdehyde + NADPH + H+ (R01775, EC 1.1.1.3). Catalysed by bifunctional aspartokinase / homoserine dehydrogenase 1: Ssed_1175; bifunctional aspartokinase / homoserine dehydrogenase 2: Ssed_4040.
4) L-Homoserine <=> O-Phospho-L-homoserine. ATP + L-Homoserine <=> ADP + O-Phospho-L-homoserine (R01771, EC 2.7.1.39). Catalysed by homoserine kinase: Ssed_1176.
5) O-Phospho-L-homoserine <=> L-Threonine. O-Phospho-L-homoserine + H2O <=> L-Threonine + Orthophosphate (R01466, EC 4.2.3.1). Catalysed by threonine synthase: Ssed_1177.

[Leucine biosynthesis, 2-oxoisovalerate => 2-oxoisocaproate (module M00432, complete in this genome)]
1) 3-Methyl-2-oxobutanoic acid + Acetyl-CoA <=> alpha-Isopropylmalate. alpha-Isopropylmalate + CoA <=> Acetyl-CoA + 3-Methyl-2-oxobutanoic acid + H2O (R01213, EC 2.3.3.13). Catalysed by 2-isopropylmalate synthase: Ssed_0393.
2) alpha-Isopropylmalate <=> (2R,3S)-3-Isopropylmalate. alpha-Isopropylmalate <=> 2-Isopropylmaleate + H2O (R03968, EC 4.2.1.33). Catalysed by 3-isopropylmalate/(R)-2-methylmalate dehydratase large subunit: Ssed_0395; 3-isopropylmalate/(R)-2-methylmalate dehydratase small subunit: Ssed_0396. Then: (2R,3S)-3-Isopropylmalate <=> 2-Isopropylmaleate + H2O (R04001, EC 4.2.1.33). Catalysed by 3-isopropylmalate/(R)-2-methylmalate dehydratase large subunit: Ssed_0395; 3-isopropylmalate/(R)-2-methylmalate dehydratase small subunit: Ssed_0396.
3) (2R,3S)-3-Isopropylmalate => 4-Methyl-2-oxopentanoate. (2R,3S)-3-Isopropylmalate + NAD+ <=> (2S)-2-Isopropyl-3-oxosuccinate + NADH + H+ (R04426, EC 1.1.1.85). Catalysed by 3-isopropylmalate dehydrogenase: Ssed_0394. Then: 4-Methyl-2-oxopentanoate + CO2 <=> (2S)-2-Isopropyl-3-oxosuccinate (R01652). Non-enzymatic.

[dTDP-L-Rha biosynthesis, Glc-1P => dTDP-L-Rha (module M00793, complete in this genome)]
1) D-Glucose 1-phosphate <=> dTDP-glucose. dTTP + D-Glucose 1-phosphate <=> Diphosphate + dTDP-glucose (R02328, EC 2.7.7.24). Catalysed by glucose-1-phosphate thymidylyltransferase: Ssed_2955, Ssed_3013.
2) dTDP-glucose <=> dTDP-4-oxo-6-deoxy-D-glucose. dTDP-glucose <=> dTDP-4-oxo-6-deoxy-D-glucose + H2O (R06513, EC 4.2.1.46). Catalysed by dTDP-glucose 4,6-dehydratase: Ssed_0107, Ssed_2990.
3) dTDP-4-oxo-6-deoxy-D-glucose <=> dTDP-4-dehydro-beta-L-rhamnose (R06514, EC 5.1.3.13). Catalysed by dTDP-4-dehydrorhamnose 3,5-epimerase: Ssed_0108, Ssed_3012.
4) dTDP-4-dehydro-beta-L-rhamnose <=> dTDP-L-rhamnose. dTDP-L-rhamnose + NADP+ <=> dTDP-4-dehydro-beta-L-rhamnose + NADPH + H+ (R02777, EC 1.1.1.133). Catalysed by dTDP-4-dehydrorhamnose reductase: Ssed_0106, Ssed_3011.

[Phenylalanine biosynthesis, chorismate => phenylpyruvate => phenylalanine (module M00024, complete in this genome)]
1) Chorismate <=> Prephenate (R01715, EC 5.4.99.5). Catalysed by chorismate mutase / prephenate dehydratase: Ssed_1168; chorismate mutase / prephenate dehydrogenase: Ssed_1164.
2) Prephenate <=> Phenylpyruvate. Prephenate <=> Phenylpyruvate + H2O + CO2 (R01373, EC 4.2.1.51). Catalysed by chorismate mutase / prephenate dehydratase: Ssed_1168.
3) Phenylpyruvate <=> L-Phenylalanine. L-Phenylalanine + 2-Oxoglutarate <=> Phenylpyruvate + L-Glutamate (R00694, EC 2.6.1.1, 2.6.1.57, 2.6.1.9). Catalysed by aspartate aminotransferase: Ssed_2301; histidinol-phosphate aminotransferase: Ssed_2543; aromatic-amino-acid transaminase: Ssed_2225.
